AGORA2 Streptococcus agalactiae GB00933: Purine synthesis
Organism: Streptococcus agalactiae GB00933
11 reactions and 11 genes.

- N6-(1,2-Dicarboxyethyl)-AMP ⇌ AMP + Fumarate in the cytosol. adenylsuccinate lyase (EC 4.3.2.2), encoded by (SAG0364_RS115065 or WP_000893938.1) or (SAG0364_RS115065 or WP_000893938.1).
- (S)-2-[5-Amino-1-(5-phospho-D-ribosyl)imidazole-4-carboxamido]succinate ⇌ 5-Amino-1-(5-Phospho-D-ribosyl)imidazole-4-carboxamide + Fumarate in the cytosol. adenylosuccinate lyase (EC 4.3.2.2), encoded by (SAG0364_RS115065 or WP_000893938.1) or (WP_000893938.1 or SAG0364_RS115065).
- 10-Formyltetrahydrofolate + 5-Amino-1-(5-Phospho-D-ribosyl)imidazole-4-carboxamide ⇌ 5-Formamido-1-(5-phospho-D-ribosyl)imidazole-4-carboxamide + 5,6,7,8-Tetrahydrofolate in the cytosol. Phosphoribosylaminoimidazolecarboxamide Formyltransferase (EC 2.1.2.3), encoded by 1154955.3.1094_12.peg.
- H2O + IMP ⇌ 5-Formamido-1-(5-phospho-D-ribosyl)imidazole-4-carboxamide in the cytosol. IMP Cyclohydrolase (EC 2.1.2.3, 3.5.4.10), encoded by 1154955.3.1094_12.peg.
- L-glutamine + H2O + 5-Phospho-alpha-D-ribose 1-diphosphate → L-glutamate + Diphosphate + 5-Phospho-beta-D-ribosylamine in the cytosol. Glutamine Phosphoribosyldiphosphate Amidotransferase (EC 2.4.2.14), encoded by 1154955.3.1098.peg.
- ATP + Glycine + 5-Phospho-beta-D-ribosylamine → ADP + N1-(5-Phospho-D-ribosyl)glycinamide + H+ + phosphate in the cytosol. phosphoribosylglycinamide synthetase (EC 6.3.4.13), encoded by 1154955.3.1081.peg.
- 10-Formyltetrahydrofolate + N1-(5-Phospho-D-ribosyl)glycinamide → N2-Formyl-N1-(5-phospho-D-ribosyl)glycinamide + H+ + 5,6,7,8-Tetrahydrofolate in the cytosol. phosphoribosylglycinamide formyltransferase, irreversible (EC 2.1.2.2), encoded by 1154955.3.1096_3.peg.
- ATP + N2-Formyl-N1-(5-phospho-D-ribosyl)glycinamide + L-glutamine + H2O → ADP + 2-(Formamido)-N1-(5-phospho-D-ribosyl)acetamidine + L-glutamate + H+ + phosphate in the cytosol. Phosphoribosylformylglycinamidine Synthase (EC 6.3.5.3), encoded by 1154955.3.1099_5_6.peg or 1154955.3.1099_5_6.peg.
- ATP + 2-(Formamido)-N1-(5-phospho-D-ribosyl)acetamidine → ADP + 5-amino-1-(5-phospho-D-ribosyl)imidazole + 2 H+ + phosphate in the cytosol. phosphoribosylaminoimidazole synthase (EC 6.3.3.1), encoded by 1154955.3.1097_8.peg.
- 5-amino-1-(5-phospho-D-ribosyl)imidazole + ATP + Bicarbonate → 5-amino-1-(5-phospho-D-ribosyl)imidazole-4-carboxylate + ADP + H+ + phosphate in the cytosol. Phosphoribosylaminoimidazole carboxylase (EC 4.1.1.21), encoded by 1154955.3.1079_9.peg or 1154955.3.1080_22.peg.
- 5-amino-1-(5-phospho-D-ribosyl)imidazole-4-carboxylate + L-aspartate + ATP → (S)-2-[5-Amino-1-(5-phospho-D-ribosyl)imidazole-4-carboxamido]succinate + ADP + H+ + phosphate in the cytosol. phosphoribosylaminoimidazolesuccinocarboxamide synthase (EC 6.3.2.6), encoded by 1154955.3.1100_10.peg.